Metabolic pathways - Littorina saxatilis (part 5 of 9)
KEGG pathway lsax01100
Organism: Littorina saxatilis (Eukaryotes > Animals > other Protostomes > Mollusks)
Projected from a reference pathway through KEGG orthologs, so not all of it need apply to this organism.
Only part of this genome's gene assignments is listed here.

Further reactions:
- Riboflavin <=> FMN. ATP + Riboflavin <=> ADP + FMN (R00549, EC 2.7.1.26). Catalysed by riboflavin kinase: 138950580.
- FMN <=> FAD. ATP + FMN <=> Diphosphate + FAD (R00161, EC 2.7.7.2). Catalysed by FAD synthetase: 138971881.
- LL-2,6-Diaminoheptanedioate <=> meso-2,6-Diaminoheptanedioate (R02735, EC 5.1.1.7). Catalysed by diaminopimelate epimerase: 138971342.
- meso-2,6-Diaminoheptanedioate <=> L-Lysine. meso-2,6-Diaminoheptanedioate <=> L-Lysine + CO2 (R00451, EC 4.1.1.20). Catalysed by diaminopimelate decarboxylase: 138952340.
- L-Homocysteine <=> L-Methionine. 5-Methyltetrahydrofolate + L-Homocysteine <=> Tetrahydrofolate + L-Methionine (R00946, EC 2.1.1.13). Catalysed by 5-methyltetrahydrofolate--homocysteine methyltransferase: 138953489.
- Cob(II)yrinate a,c diamide <=> Adenosyl cobyrinate a,c diamide. 2 ATP + 2 Cob(II)yrinate a,c diamide + [Reduced NADPH---hemoprotein reductase] <=> 2 Triphosphate + 2 Adenosyl cobyrinate a,c diamide + [Oxidized NADPH---hemoprotein reductase] (R12184, EC 2.5.1.17). Catalysed by cob(I)alamin adenosyltransferase: 138975782.
- 5-Carboxy-2-pentenoyl-CoA <=> (3S)-3-Hydroxyadipyl-CoA. 5-Carboxy-2-pentenoyl-CoA + H2O <=> (3S)-3-Hydroxyadipyl-CoA (R06942, EC 4.2.1.17). Catalysed by enoyl-CoA hydratase: 138951787; enoyl-CoA hydratase / 3-hydroxyacyl-CoA dehydrogenase / 3,2-trans-enoyl-CoA isomerase: 138981449.
- (3S)-3-Hydroxyadipyl-CoA <=> 3-Oxoadipyl-CoA. (3S)-3-Hydroxyadipyl-CoA + NAD+ <=> 3-Oxoadipyl-CoA + NADH + H+ (R06941, EC 1.1.1.35). Catalysed by 3-hydroxyacyl-CoA dehydrogenase: 138959314; enoyl-CoA hydratase / 3-hydroxyacyl-CoA dehydrogenase / 3,2-trans-enoyl-CoA isomerase: 138981449.
- (22S)-22-Hydroxycampest-4-en-3-one <=> 22alpha-Hydroxy-5alpha-campestan-3-one. (22S)-22-Hydroxycampest-4-en-3-one + NADPH + H+ <=> 22alpha-Hydroxy-5alpha-campestan-3-one + NADP+ (R07447, EC 1.3.1.22). Catalysed by steroid 5-alpha-reductase: 138967358.
- L-Galactose <=> L-Galactono-1,4-lactone. L-Galactose + NAD+ <=> L-Galactono-1,4-lactone + NADH + H+ (R07675, EC 1.1.1.122). Catalysed by D-threo-aldose 1-dehydrogenase: 138971899.
- Oxaloacetate <=> L-Aspartate. L-Aspartate + 2-Oxoglutarate <=> Oxaloacetate + L-Glutamate (R00355, EC 2.6.1.1). Catalysed by aspartate aminotransferase, mitochondrial: 138970697.
- (6Z,9Z,12Z,15Z,18Z,21Z)-3-Oxotetracosahexaenoyl-CoA => (4Z,7Z,10Z,13Z,16Z,19Z)-Docosahexaenoyl-CoA. (4Z,7Z,10Z,13Z,16Z,19Z)-Docosahexaenoyl-CoA + Acetyl-CoA <=> CoA + (6Z,9Z,12Z,15Z,18Z,21Z)-3-Oxotetracosahexaenoyl-CoA (R07937, EC 2.3.1.16, 2.3.1.176). Catalysed by acetyl-CoA acyltransferase 1: 138981440; sterol carrier protein 2: 138967612.
- (6Z,9Z,12Z,15Z,18Z)-3-Oxotetracosapentaenoyl-CoA => (4Z,7Z,10Z,13Z,16Z)-Docosapentaenoyl-CoA. (4Z,7Z,10Z,13Z,16Z)-Docosapentaenoyl-CoA + Acetyl-CoA <=> CoA + (6Z,9Z,12Z,15Z,18Z)-3-Oxotetracosapentaenoyl-CoA (R07953, EC 2.3.1.16, 2.3.1.176). Catalysed by acetyl-CoA acyltransferase 1: 138981440; sterol carrier protein 2: 138967612.
- L-Glutamate <=> N-Acetyl-L-glutamate. Acetyl-CoA + L-Glutamate <=> CoA + N-Acetyl-L-glutamate (R00259, EC 2.3.1.1). Catalysed by N-acetylglutamate synthase: 138959531.
- 7,8-Dihydroneopterin 3'-triphosphate <=> 6-Carboxy-5,6,7,8-tetrahydropterin. 7,8-Dihydroneopterin 3'-triphosphate + H2O <=> 6-Carboxy-5,6,7,8-tetrahydropterin + Acetaldehyde + Triphosphate (R09959, EC 4.1.2.50). Catalysed by 6-pyruvoyltetrahydropterin/6-carboxytetrahydropterin synthase: 138981025.
- 2-Oxo-3-hydroxy-4-phosphobutanoate <=> O-Phospho-4-hydroxy-L-threonine. O-Phospho-4-hydroxy-L-threonine + 2-Oxoglutarate <=> 2-Oxo-3-hydroxy-4-phosphobutanoate + L-Glutamate (R05085, EC 2.6.1.52). Catalysed by phosphoserine aminotransferase: 138967675.
- Pyridoxine phosphate <=> Pyridoxal phosphate. Pyridoxine phosphate + Oxygen <=> Hydrogen peroxide + Pyridoxal phosphate (R00278, EC 1.4.3.5). Catalysed by pyridoxamine 5'-phosphate oxidase: 138981896.
- 3-Phosphonopyruvate <=> Phosphonoacetaldehyde. 3-Phosphonopyruvate <=> Phosphonoacetaldehyde + CO2 (R04053, EC 4.1.1.82). Catalysed by phosphonopyruvate decarboxylase: 138971147.
- Thiamin monophosphate <=> Thiamine. Thiamin monophosphate + H2O <=> Thiamine + Orthophosphate (R02135, EC 3.1.3.1). Catalysed by alkaline phosphatase: 138969097, 138969101, 138978911, 138978913.
- Thiamine <=> Thiamin diphosphate. ATP + Thiamine <=> AMP + Thiamin diphosphate (R00619, EC 2.7.6.2). Catalysed by thiamine pyrophosphokinase: 138946991.
- 17alpha-Hydroxypregnenolone <=> 17alpha-Hydroxyprogesterone. 17alpha-Hydroxypregnenolone + NAD+ <=> 17alpha-Hydroxyprogesterone + NADH + H+ (R03327, EC 1.1.1.145, 5.3.3.1). Catalysed by 3beta-hydroxy-Delta5-steroid dehydrogenase / steroid Delta-isomerase: 138976104.
- 17alpha-Hydroxyprogesterone <=> 5alpha-Pregnan-17alpha-ol-3,20-dione. 5alpha-Pregnan-17alpha-ol-3,20-dione + NADP+ <=> 17alpha-Hydroxyprogesterone + NADPH + H+ (R13215, EC 1.3.1.22). Catalysed by 3-oxo-5-alpha-steroid 4-dehydrogenase 1: 138953897.
- Methyl farnesoate <=> Juvenile hormone III. Methyl farnesoate + [Reduced NADPH---hemoprotein reductase] + Oxygen <=> Juvenile hormone III + [Oxidized NADPH---hemoprotein reductase] + H2O (R08148, EC 1.14.14.127). Catalysed by methyl farnesoate epoxidase / farnesoate epoxidase: 138946881.
- Farnesoic acid <=> Juvenile hormone III acid. Farnesoic acid + [Reduced NADPH---hemoprotein reductase] + Oxygen <=> Juvenile hormone III acid + [Oxidized NADPH---hemoprotein reductase] + H2O (R10925, EC 1.14.14.128). Catalysed by methyl farnesoate epoxidase / farnesoate epoxidase: 138946881.
- Pregnenolone <=> Progesterone. Pregnenolone + NAD+ <=> Progesterone + NADH + H+ (R02216, EC 1.1.1.145, 5.3.3.1). Catalysed by 3beta-hydroxy-Delta5-steroid dehydrogenase / steroid Delta-isomerase: 138976104.
- L-Threonine <=> 2-Oxobutanoate. L-Threonine <=> 2-Oxobutanoate + Ammonia (R00996, EC 4.3.1.19). Catalysed by threonine dehydratase: 138966848; L-serine/L-threonine ammonia-lyase: 138976042.
- (2R)-3-Sulfolactate <=> 3-Sulfopyruvate. (2R)-3-Sulfolactate + NAD+ <=> 3-Sulfopyruvate + NADH + H+ (R07136, EC 1.1.1.37). Catalysed by malate dehydrogenase: 138953935; malate dehydrogenase: 138976825.
- N-Acetylornithine <=> L-Ornithine. N-Acetylornithine + H2O <=> Acetate + L-Ornithine (R00669, EC 3.5.1.14). Catalysed by aminoacylase: 138964009.
- L-Aspartate <=> beta-Alanine. L-Aspartate <=> beta-Alanine + CO2 (R00489, EC 4.1.1.15). Catalysed by glutamate decarboxylase: 138947190.
- (GalNAc)2 (GlcA)1 (LIdoA)1 (S)2 <=> (GalNAc)2 (GlcA)1 (S)2. G13042 + H2O <=> G12336 + L-Iduronic acid (R07822, EC 3.2.1.76). Catalysed by L-iduronidase: 138968782.
- (GalNAc)2 (GlcA)1 (S)2 <=> (GalNAc)2 (GlcA)1 (S)1. G12336 + H2O <=> G13043 + Sulfate (R07823, EC 3.1.6.12). Catalysed by arylsulfatase B: 138949723, 138952843, 138953063, 138953065, 138955485, 138962734, 138966356, 138971554.
- Acetoacetate <=> (R)-3-Hydroxybutanoate. (R)-3-Hydroxybutanoate + NAD+ <=> Acetoacetate + NADH + H+ (R01361, EC 1.1.1.30). Catalysed by 3-hydroxybutyrate dehydrogenase: 138959830, 138959985.
- L-Serine <=> Pyruvate. L-Serine <=> Pyruvate + Ammonia (R00220, EC 4.3.1.17, 4.3.1.19). Catalysed by threonine dehydratase: 138966848; L-serine/L-threonine ammonia-lyase: 138976042.
- Spermine <=> 3-Aminopropanal. Spermine + Oxygen + H2O <=> Spermidine + 3-Aminopropanal + Hydrogen peroxide (R09076, EC 1.5.3.17). Catalysed by polyamine oxidase: 138980080.
- 3-Aminopropanal <=> beta-Alanine. 3-Aminopropanal + NAD+ + H2O <=> beta-Alanine + NADH + H+ (R00904, EC 1.2.1.3). Catalysed by aldehyde dehydrogenase family 9 member A1: 138982054; aldehyde dehydrogenase family 7 member A1: 138983552.
- Cortisol <=> Cortisone. Cortisol + NAD+ <=> Cortisone + NADH + H+ (R02834, EC 1.1.1.-). Catalysed by corticosteroid 11-beta-dehydrogenase isozyme 2: 138974180.
- N4-Acetylaminobutanal <=> 4-Acetamidobutanoate. N4-Acetylaminobutanal + NAD+ + H2O <=> 4-Acetamidobutanoate + NADH + H+ (R05050, EC 1.2.1.3). Catalysed by aldehyde dehydrogenase family 9 member A1: 138982054; aldehyde dehydrogenase family 7 member A1: 138983552.
- Sulfate <=> Adenylyl sulfate. ATP + Sulfate <=> Diphosphate + Adenylyl sulfate (R00529, EC 2.7.7.4). Catalysed by 3'-phosphoadenosine 5'-phosphosulfate synthase: 138958000.
- Adenylyl sulfate <=> 3'-Phosphoadenylyl sulfate. ATP + Adenylyl sulfate <=> ADP + 3'-Phosphoadenylyl sulfate (R00509, EC 2.7.1.25). Catalysed by 3'-phosphoadenosine 5'-phosphosulfate synthase: 138958000.
- Phenylpyruvate <=> L-Phenylalanine. L-Phenylalanine + 2-Oxoglutarate <=> Phenylpyruvate + L-Glutamate (R00694, EC 2.6.1.1, 2.6.1.5). Catalysed by tyrosine aminotransferase: 138966659; aspartate aminotransferase, mitochondrial: 138970697.
- (Gal)2 (GlcA)1 (GlcNAc)1 (Xyl)1 (Ser)1 <=> (Gal)2 (GlcA)2 (GlcNAc)1 (Xyl)1 (Ser)1. UDP-D-glucuronate + G00162 <=> UDP + G00163 (R05935, EC 2.4.1.225). Catalysed by glucuronyl/N-acetylglucosaminyl transferase EXT2: 138962445.
- L-Glutamate 5-semialdehyde <=> L-Glutamate. L-Glutamate 5-semialdehyde + NADP+ + H2O <=> L-Glutamate + NADPH + H+ (R13148, EC 1.2.1.88). Catalysed by 1-pyrroline-5-carboxylate dehydrogenase: 138978372.
- Betaine <=> N,N-Dimethylglycine. Betaine + L-Homocysteine <=> N,N-Dimethylglycine + L-Methionine (R02821, EC 2.1.1.5). Catalysed by betaine-homocysteine S-methyltransferase: 138960908, 138965360.
- UDP-glucuronate <=> UDP-D-xylose. UDP-glucuronate <=> UDP-D-xylose + CO2 (R01384, EC 4.1.1.35). Catalysed by UDP-glucuronate decarboxylase: 138983776.
- myo-Inositol <=> D-Glucuronate. myo-Inositol + Oxygen <=> D-Glucuronate + H2O (R01184, EC 1.13.99.1). Catalysed by inositol oxygenase: 138960023.
- N-Acetyl-D-glucosamine <=> N-Acetyl-D-glucosamine 6-phosphate. ATP + N-Acetyl-D-glucosamine <=> ADP + N-Acetyl-D-glucosamine 6-phosphate (R01201, EC 2.7.1.59). Catalysed by N-acetylglucosamine kinase: 138981378.
- O-Acetyl-L-serine + Hydrogen sulfide <=> L-Cysteine. O-Acetyl-L-serine + Hydrogen sulfide <=> L-Cysteine + Acetate (R00897, EC 2.5.1.47). Catalysed by cysteine synthase: 138978660.
- N-Acylsphingosine <=> Glucosylceramide. UDP-glucose + N-Acylsphingosine <=> UDP + Glucosylceramide (R01497, EC 2.4.1.80). Catalysed by ceramide glucosyltransferase: 138975920, 138981708.
- Sphingosine <=> Sphingosine 1-phosphate. Sphingosine + ATP <=> Sphingosine 1-phosphate + ADP (R01926, EC 2.7.1.91). Catalysed by sphingosine kinase: 138955371.
- Betaine aldehyde <=> Betaine. Betaine aldehyde + NAD+ + H2O <=> Betaine + NADH + 2 H+ (R02565, EC 1.2.1.8). Catalysed by aldehyde dehydrogenase family 7 member A1: 138983552.
- Betaine aldehyde <=> Betaine. Betaine aldehyde + NADP+ + H2O <=> Betaine + NADPH + 2 H+ (R02566, EC 1.2.1.8). Catalysed by aldehyde dehydrogenase family 7 member A1: 138983552.
- Lc3Cer <=> Paragloboside. UDP-D-galactose + Lc3Cer <=> UDP + Paragloboside (R05977, EC 2.4.1.275, 2.4.1.-). Catalysed by beta-1,4-galactosyltransferase 2: 138950666; beta-1,4-galactosyltransferase 4: 138958399.
- L-Fucose 1-phosphate <=> GDP-L-fucose. GTP + L-Fucose 1-phosphate <=> Diphosphate + GDP-L-fucose (R01951, EC 2.7.7.30). Catalysed by fucose-1-phosphate guanylyltransferase: 138969048.
- Hexadecanoic acid <=> Palmitoyl-CoA. ATP + Hexadecanoic acid + CoA <=> AMP + Palmitoyl-CoA + Diphosphate (R01280, EC 6.2.1.3). Catalysed by long-chain-fatty-acid---CoA ligase: 138983875; long-chain-fatty-acid---CoA ligase: 138980296.
- Ubiquinone + NADH + H+ => Ubiquinol + NAD+. Ubiquinone + NADH + H+ + 4 H+ <=> Ubiquinol + NAD+ + 4 H+ (R11945, EC 7.1.1.2). Catalysed by NADH-ubiquinone oxidoreductase chain 1: ND1 (28261522); NADH-ubiquinone oxidoreductase chain 3: ND3 (28261532); NADH-ubiquinone oxidoreductase chain 4: ND4 (28261504); NADH-ubiquinone oxidoreductase chain 4L: ND4L (28261525); NADH-ubiquinone oxidoreductase chain 5: ND5 (28261526); NADH-ubiquinone oxidoreductase chain 6: ND6 (28261523); NADH dehydrogenase (ubiquinone) Fe-S protein 1: 138981648; NADH dehydrogenase (ubiquinone) Fe-S protein 2: 138973898; NADH dehydrogenase (ubiquinone) Fe-S protein 3: 138972675; NADH dehydrogenase (ubiquinone) Fe-S protein 7: 138980079; NADH dehydrogenase (ubiquinone) Fe-S protein 8: 138975272; NADH dehydrogenase (ubiquinone) flavoprotein 1: 138980418; NADH dehydrogenase (ubiquinone) flavoprotein 2: 138968321.
- Ubiquinone + Succinate <=> Ubiquinol + Fumarate (R13223, EC 1.3.5.1). Catalysed by succinate dehydrogenase (ubiquinone) flavoprotein subunit: 138980577; succinate dehydrogenase (ubiquinone) iron-sulfur subunit: 138977913.
- D-Ribose 5-phosphate <=> 5-Phospho-alpha-D-ribose 1-diphosphate. ATP + D-Ribose 5-phosphate <=> AMP + 5-Phospho-alpha-D-ribose 1-diphosphate (R01049, EC 2.7.6.1). Catalysed by ribose-phosphate pyrophosphokinase: 138968699.
- (Glc)3 (GlcNAc)2 (Man)9 (PP-Dol)1 + Protein asparagine <=> Dolichyl diphosphate + (Glc)3 (GlcNAc)2 (Man)9 (Asn)1. Protein asparagine + G00008 <=> Dolichyl diphosphate + G00009 (R05976, EC 2.4.99.18). Catalysed by dolichyl-diphosphooligosaccharide---protein glycosyltransferase subunit 1 (ribophorin I): 138964969; dolichyl-diphosphooligosaccharide---protein glycosyltransferase subunit 2 (ribophorin II): 138980684; dolichyl-diphosphooligosaccharide---protein glycosyltransferase subunit DDOST/WBP1: 138979022.
- ADP + Orthophosphate <=> ATP + H2O. ATP + H2O <=> ADP + Orthophosphate (R00086, EC 3.6.1.15, 3.6.1.5). Catalysed by apyrase: 138982231; nucleoside-triphosphatase: 138953054.
- D-Ribose 5-phosphate + D-Glyceraldehyde 3-phosphate + L-Glutamine <=> Pyridoxal phosphate. D-Ribose 5-phosphate + D-Glyceraldehyde 3-phosphate + L-Glutamine <=> Pyridoxal phosphate + L-Glutamate + 3 H2O + Orthophosphate (R10089, EC 4.3.3.6). Catalysed by pyridoxal 5'-phosphate synthase pdxT subunit: 138971746.
- Malonyl-[acyl-carrier protein] + Hexadecanoyl-[acp] <=> 3-Oxostearoyl-[acp]. Hexadecanoyl-[acp] + Malonyl-[acyl-carrier protein] <=> 3-Oxostearoyl-[acp] + Acyl-carrier protein + CO2 (R07762, EC 2.3.1.179, 2.3.1.199). Catalysed by 3-oxoacyl-[acyl-carrier-protein] synthase II: 138975729; elongation of very long chain fatty acids protein 6: 138958901.
- Tetradecanoyl-[acp] <=> Tetradecanoic acid. Tetradecanoyl-[acp] + H2O <=> Acyl-carrier protein + Tetradecanoic acid (R08159, EC 3.1.2.14). Catalysed by fatty acid synthase, animal type: 138959430.
- Hexadecanoyl-[acp] <=> Hexadecanoic acid. Hexadecanoyl-[acp] + H2O <=> Acyl-carrier protein + Hexadecanoic acid (R01706, EC 2.3.1.85). Catalysed by fatty acid synthase, animal type: 138959430.
- Palmitoyl-CoA + Retinol <=> CoA + Retinyl palmitate (R02367, EC 2.3.1.76). Catalysed by diacylglycerol O-acyltransferase 1: 138962618.
- Links Retinyl palmitate and Hexadecanoic acid + Retinol. Retinyl palmitate + H2O <=> Retinol + Hexadecanoic acid (R02368, EC 3.1.1.-). Catalysed by patatin-like phospholipase domain-containing protein 4: 138945758.
- Retinol <=> Retinal. Retinol + NAD+ <=> Retinal + NADH + H+ (R02124, EC 1.1.1.1). Catalysed by S-(hydroxymethyl)glutathione dehydrogenase / alcohol dehydrogenase: 138958602.
- Retinoate <=> all-trans-4-Hydroxyretinoic acid. Retinoate + [Reduced NADPH---hemoprotein reductase] + Oxygen <=> all-trans-4-Hydroxyretinoic acid + [Oxidized NADPH---hemoprotein reductase] + H2O (R08392, EC 1.14.14.-). Catalysed by cytochrome P450 family 26 subfamily A: 138981535; cytochrome P450 family 26 subfamily B: 138983184.
- Links Retinol and Retinyl ester. Acyl-CoA + Retinol <=> CoA + Retinyl ester (R02366, EC 2.3.1.76). Catalysed by diacylglycerol O-acyltransferase 1: 138962618.
- 11-cis-Retinol <=> 11-cis-Retinyl palmitate. Palmitoyl-CoA + 11-cis-Retinol <=> CoA + 11-cis-Retinyl palmitate (R08381, EC 2.3.1.76). Catalysed by diacylglycerol O-acyltransferase 1: 138962618.
- Retinol <=> Retinal. Retinol + NADP+ <=> Retinal + NADPH + H+ (R08379, EC 1.1.1.300). Catalysed by short-chain dehydrogenase/reductase 3: 138978300; dehydrogenase/reductase SDR family member 4: 138967736.
- CoA <=> Acyl-carrier protein. CoA + Apo-[acyl-carrier protein] <=> Adenosine 3',5'-bisphosphate + Acyl-carrier protein (R01625, EC 2.7.8.-). Catalysed by 4'-phosphopantetheinyl transferase: 138968923.
- Acetyl-CoA <=> Malonyl-CoA. Malonyl-CoA <=> Acetyl-CoA + CO2 (R00233, EC 4.1.1.9). Catalysed by malonyl-CoA decarboxylase: 138962836.
- Malonyl-CoA <=> Very-long-chain 3-oxoacyl-CoA. Very-long-chain acyl-CoA + Malonyl-CoA <=> Very-long-chain 3-oxoacyl-CoA + CO2 + CoA (R10825, EC 2.3.1.199). Catalysed by elongation of very long chain fatty acids protein 6: 138958901; elongation of very long chain fatty acids protein 2: 138966491; elongation of very long chain fatty acids protein 5: 138958920; elongation of very long chain fatty acids protein 4: 138966943, 138970572; elongation of very long chain fatty acids protein 7: 138967646.
- Acetoacetyl-CoA <=> Acetoacetate. ATP + Acetoacetate + CoA <=> AMP + Diphosphate + Acetoacetyl-CoA (R01357, EC 6.2.1.16). Catalysed by acetoacetyl-CoA synthetase: 138975021.
- Cholesterol <=> Cholesterol sulfate. Cholesterol + Sulfate <=> Cholesterol sulfate + H2O (R08941, EC 3.1.6.2). Catalysed by steryl-sulfatase: 138952382.
- Cholesterol <=> Cholesterol sulfate. Cholesterol + 3'-Phosphoadenylyl sulfate <=> Cholesterol sulfate + Adenosine 3',5'-bisphosphate (R08977, EC 2.8.2.2). Catalysed by alcohol sulfotransferase: 138977980.
- Cholesterol <=> 7-Dehydrocholesterol. Cholesterol + Oxygen + NADH + H+ <=> 7-Dehydrocholesterol + NAD+ + 2 H2O (R11007, EC 1.14.19.21). Catalysed by cholesterol 7-desaturase: 138948722.
- Cholesterol <=> 7-Dehydrocholesterol. Cholesterol + Oxygen + NADPH + H+ <=> 7-Dehydrocholesterol + NADP+ + 2 H2O (R11008, EC 1.14.19.21). Catalysed by cholesterol 7-desaturase: 138948722.
- Episterol <=> 5,7,24(28)-Ergostatrienol. Episterol + 2 Ferrocytochrome b5 + Oxygen + 2 H+ <=> 5,7,24(28)-Ergostatrienol + 2 Ferricytochrome b5 + 2 H2O (R07505). Catalysed by Delta7-sterol 5-desaturase: 138974167.
- 24-Methylenecholesterol <=> 24-epi-Campesterol. 24-Methylenecholesterol + NADPH + H+ <=> 24-epi-Campesterol + NADP+ (R11096, EC 1.3.1.-). Catalysed by Delta24-sterol reductase: 138966126.
- Carnosine <=> beta-Alanyl-N(pi)-methyl-L-histidine. S-Adenosyl-L-methionine + Carnosine <=> S-Adenosyl-L-homocysteine + beta-Alanyl-N(pi)-methyl-L-histidine (R02144, EC 2.1.1.22). Catalysed by carnosine N-methyltransferase: 138950163.
- beta-Alanine <=> Carnosine. Carnosine + H2O <=> beta-Alanine + L-Histidine (R01166, EC 3.4.13.18). Catalysed by cytosolic nonspecific dipeptidase: 138970793.
- 3-Oxopropanoate <=> beta-Alanine. beta-Alanine + 2-Oxoglutarate <=> 3-Oxopropanoate + L-Glutamate (R00908, EC 2.6.1.19). Catalysed by 4-aminobutyrate aminotransferase / (S)-3-amino-2-methylpropionate transaminase: 138959441.
- Propanoyl-CoA <=> (S)-Methylmalonyl-CoA. (S)-Methylmalonyl-CoA <=> Propanoyl-CoA + CO2 (R00923, EC 4.1.1.-). Catalysed by ethylmalonyl-CoA/methylmalonyl-CoA decarboxylase: 138967654.
- Methylmalonate <=> (R)-Methylmalonyl-CoA. Methylmalonate + CoA + ATP <=> (R)-Methylmalonyl-CoA + AMP + Diphosphate (R03383, EC 6.2.1.-). Catalysed by malonyl-CoA/methylmalonyl-CoA synthetase: 138974322.
- Propanoyl-CoA <=> 2-Methylacetoacetyl-CoA. Propanoyl-CoA + Acetyl-CoA <=> CoA + 2-Methylacetoacetyl-CoA (R00927, EC 2.3.1.16). Catalysed by acetyl-CoA acyltransferase 2: 138971032; acetyl-CoA acyltransferase: 138966420; acetyl-CoA acyltransferase 1: 138981440.
- Propanoyl-CoA <=> Enzyme N6-(S-propyldihydrolipoyl)lysine. Propanoyl-CoA + Enzyme N6-(dihydrolipoyl)lysine <=> CoA + Enzyme N6-(S-propyldihydrolipoyl)lysine (R10998, EC 2.3.1.168). Catalysed by 2-oxoisovalerate dehydrogenase E2 component (dihydrolipoyl transacylase): 138966845.
- 2,5-Dichloro-4-oxohex-2-enedioate <=> 2,5-Dichloro-carboxymethylenebut-2-en-4-olide. 2,5-Dichloro-carboxymethylenebut-2-en-4-olide + H2O <=> 2,5-Dichloro-4-oxohex-2-enedioate (R06835, EC 3.1.1.45). Catalysed by carboxymethylenebutenolidase: 138980281.
- L-Glutamate <=> L-Glutamine. L-Glutamine + H2O <=> L-Glutamate + Ammonia (R00256, EC 3.5.1.2, 6.3.5.5). Catalysed by glutaminase: 138979649; carbamoyl-phosphate synthase / aspartate carbamoyltransferase / dihydroorotase: 138966357.
- 2-Oxoglutaramate <=> 2-Oxoglutarate. 2-Oxoglutaramate + H2O <=> 2-Oxoglutarate + Ammonia (R00269, EC 3.5.1.3). Catalysed by omega-amidase: 138974170.
- 2-Oxoglutarate <=> L-Glutamate. 2 L-Glutamate + NAD+ <=> L-Glutamine + 2-Oxoglutarate + NADH + H+ (R00093, EC 1.4.1.14). Catalysed by glutamate synthase (NADH): 138962588.
- L-Glutamate <=> (S)-1-Pyrroline-5-carboxylate. (S)-1-Pyrroline-5-carboxylate + NAD+ + 2 H2O <=> L-Glutamate + NADH + H+ (R00707, EC 1.2.1.88). Catalysed by 1-pyrroline-5-carboxylate dehydrogenase: 138978372.
- 2-Oxoglutarate <=> L-Glutamate. L-Glutamate + NAD+ + H2O <=> 2-Oxoglutarate + Ammonia + NADH + H+ (R00243, EC 1.4.1.3). Catalysed by glutamate dehydrogenase (NAD(P)+): 138960027.
- Glycine + 2-Oxoglutarate <=> Glyoxylate + L-Glutamate. Glycine + H2O + Oxygen <=> Glyoxylate + Ammonia + Hydrogen peroxide (R00366, EC 1.4.3.3). Catalysed by D-amino-acid oxidase: 138967393.
- Glyoxylate <=> (4R)-4-Hydroxy-2-oxoglutarate. (4R)-4-Hydroxy-2-oxoglutarate <=> Pyruvate + Glyoxylate (R00471, EC 4.1.3.16). Catalysed by 4-hydroxy-2-oxoglutarate aldolase: 138981791.
- (4R)-4-Hydroxy-2-oxoglutarate <=> L-erythro-4-Hydroxyglutamate. L-erythro-4-Hydroxyglutamate + 2-Oxoglutarate <=> (4R)-4-Hydroxy-2-oxoglutarate + L-Glutamate (R05052, EC 2.6.1.1). Catalysed by aspartate aminotransferase, mitochondrial: 138970697.
- L-erythro-4-Hydroxyglutamate <=> L-1-Pyrroline-3-hydroxy-5-carboxylate. L-1-Pyrroline-3-hydroxy-5-carboxylate + NAD+ + 2 H2O <=> L-erythro-4-Hydroxyglutamate + NADH + H+ (R04444, EC 1.2.1.88). Catalysed by 1-pyrroline-5-carboxylate dehydrogenase: 138978372.
- L-erythro-4-Hydroxyglutamate <=> L-1-Pyrroline-3-hydroxy-5-carboxylate. L-1-Pyrroline-3-hydroxy-5-carboxylate + NADP+ + 2 H2O <=> L-erythro-4-Hydroxyglutamate + NADPH + H+ (R04445, EC 1.2.1.88). Catalysed by 1-pyrroline-5-carboxylate dehydrogenase: 138978372.
- L-erythro-4-Hydroxyglutamate <=> L-4-Hydroxyglutamate semialdehyde. L-erythro-4-Hydroxyglutamate + NADH + H+ <=> L-4-Hydroxyglutamate semialdehyde + NAD+ + H2O (R05051, EC 1.2.1.88). Catalysed by 1-pyrroline-5-carboxylate dehydrogenase: 138978372.
- L-Serine + Glyoxylate <=> Glycine + Hydroxypyruvate. L-Serine + Pyruvate <=> Hydroxypyruvate + L-Alanine (R00585, EC 2.6.1.51). Catalysed by alanine-glyoxylate transaminase / serine-glyoxylate transaminase / serine-pyruvate transaminase: 138978921.
- Pyridoxine <=> Pyridoxine phosphate. ATP + Pyridoxine <=> ADP + Pyridoxine phosphate (R01909, EC 2.7.1.35). Catalysed by pyridoxine kinase: 138961996.
- Pyridoxine <=> Pyridoxine phosphate. Pyridoxine + Orthophosphate <=> Pyridoxine phosphate + H2O (R01911, EC 3.1.3.74). Catalysed by pyridoxal phosphate phosphatase PHOSPHO2: 138982445.
- Hydroxypyruvate <=> 2-Hydroxy-3-oxopropanoate (R01394, EC 5.3.1.22). Catalysed by hydroxypyruvate isomerase: 138966102.
- Glycine <=> L-2-Amino-3-oxobutanoic acid. Acetyl-CoA + Glycine <=> CoA + L-2-Amino-3-oxobutanoic acid (R00371, EC 2.3.1.29). Catalysed by glycine C-acetyltransferase: 138970560.
- Glycine <=> L-Threonine. L-Threonine <=> Glycine + Acetaldehyde (R00751, EC 4.1.2.48). Catalysed by threonine aldolase: 138958224.
- D-Aspartate <=> Oxaloacetate. D-Aspartate + H2O + Oxygen <=> Oxaloacetate + Ammonia + Hydrogen peroxide (R00359, EC 1.4.3.1). Catalysed by D-aspartate oxidase: 138974922.
- Acetaldehyde <=> Acetate. Acetaldehyde + NAD+ + H2O <=> Acetate + NADH + H+ (R00710, EC 1.2.1.3). Catalysed by aldehyde dehydrogenase family 9 member A1: 138982054; aldehyde dehydrogenase family 7 member A1: 138983552.
- Pyruvate <=> (R)-Lactate. (R)-Lactate + 2 Ferricytochrome c <=> Pyruvate + 2 Ferrocytochrome c + 2 H+ (R00197, EC 1.1.2.4). Catalysed by D-lactate dehydrogenase (cytochrome): 138967401.
- Acetyl phosphate <=> Acetate. Acetyl phosphate + H2O <=> Acetate + Orthophosphate (R00317, EC 3.6.1.7). Catalysed by acylphosphatase: 138951999.
- Pyruvate <=> Acetyl-CoA. Pyruvate + CoA + NAD+ <=> Acetyl-CoA + CO2 + NADH + H+ (R00209, EC 1.2.1.104). Catalysed by pyruvate dehydrogenase E1 component subunit beta: 138964530; dihydrolipoyl dehydrogenase: 138963912.
- L-Cysteate <=> 3-Sulfopyruvate. L-Cysteate + 2-Oxoglutarate <=> 3-Sulfopyruvate + L-Glutamate (R02433, EC 2.6.1.1). Catalysed by aspartate aminotransferase, mitochondrial: 138970697.
- Pyruvate <=> Mercaptopyruvate. Mercaptopyruvate + Thioredoxin <=> Hydrogen sulfide + Pyruvate + Thioredoxin disulfide (R03105, EC 2.8.1.2). Catalysed by thiosulfate/3-mercaptopyruvate sulfurtransferase: 138957494.
- D-Cysteine <=> Pyruvate. D-Cysteine + H2O <=> Hydrogen sulfide + Ammonia + Pyruvate (R01874, EC 4.4.1.15). Catalysed by D-cysteine desulfhydrase: 138945306.
- 3-Sulfinylpyruvate <=> 3-Sulfino-L-alanine. 3-Sulfino-L-alanine + 2-Oxoglutarate <=> 3-Sulfinylpyruvate + L-Glutamate (R02619, EC 2.6.1.1). Catalysed by aspartate aminotransferase, mitochondrial: 138970697.
- 3-Sulfino-L-alanine <=> L-Cysteine. L-Cysteine + Oxygen <=> 3-Sulfino-L-alanine (R00893, EC 1.13.11.20). Catalysed by cysteine dioxygenase: 138956654.
- L-Cysteine + [Enzyme]-cysteine <=> [Enzyme]-S-sulfanylcysteine. [Enzyme]-cysteine + L-Cysteine <=> [Enzyme]-S-sulfanylcysteine + L-Alanine (R07460, EC 2.8.1.7). Catalysed by cysteine desulfurase: 138967240.
- 3-Sulfino-L-alanine <=> Hypotaurine. 3-Sulfino-L-alanine <=> Hypotaurine + CO2 (R02466, EC 4.1.1.15). Catalysed by glutamate decarboxylase: 138947190.
- Taurine <=> L-Cysteate. L-Cysteate <=> Taurine + CO2 (R01682, EC 4.1.1.15). Catalysed by glutamate decarboxylase: 138947190.
- Mercaptopyruvate <=> L-Cysteine. L-Cysteine + 2-Oxoglutarate <=> Mercaptopyruvate + Glutamate (R00896, EC 2.6.1.1). Catalysed by aspartate aminotransferase, mitochondrial: 138970697.
- 2-Oxoglutarate <=> Succinyl-CoA. 2-Oxoglutarate + CoA + NAD+ <=> Succinyl-CoA + CO2 + NADH + H+ (R08549, EC 1.2.1.105). Catalysed by 2-oxoglutarate dehydrogenase E1 component: 138959321; dihydrolipoyl dehydrogenase: 138963912; 2-oxoglutarate dehydrogenase E2 component (dihydrolipoamide succinyltransferase): 138951639.
- D-Glutamate <=> D-Glutamine. D-Glutamine + H2O <=> D-Glutamate + Ammonia (R01579, EC 3.5.1.2). Catalysed by glutaminase: 138979649.
- trans,trans-Farnesyl diphosphate <=> Squalene. 2 trans,trans-Farnesyl diphosphate + NADPH + H+ <=> Squalene + 2 Diphosphate + NADP+ (R06223, EC 2.5.1.21). Catalysed by farnesyl-diphosphate farnesyltransferase: 138980568.
- Lanosterol <=> 4,4-Dimethyl-5alpha-cholesta-8,14,24-trien-3beta-ol. Lanosterol + 6 Reduced ferredoxin + 6 H+ + 3 Oxygen <=> 4,4-Dimethyl-5alpha-cholesta-8,14,24-trien-3beta-ol + Formate + 6 Oxidized ferredoxin + 4 H2O (R12323, EC 1.14.15.36). Catalysed by sterol 14alpha-demethylase: 138981315.
- Zymosterol <=> 5alpha-Cholesta-7,24-dien-3beta-ol (R04804, EC 5.3.3.5). Catalysed by cholestenol Delta-isomerase: 138965117.
- Desmosterol <=> Cholesterol. Cholesterol + NADP+ <=> Desmosterol + H+ + NADPH (R01457, EC 1.3.1.72). Catalysed by Delta24-sterol reductase: 138966126.
- 7-Dehydrodesmosterol <=> 7-Dehydrocholesterol. 7-Dehydrodesmosterol + NADPH + H+ <=> 7-Dehydrocholesterol + NADP+ (R07507, EC 1.3.1.72). Catalysed by Delta24-sterol reductase: 138966126.
- Lathosterol <=> 5alpha-Cholesta-7,24-dien-3beta-ol. Lathosterol + NADP+ <=> 5alpha-Cholesta-7,24-dien-3beta-ol + NADPH + H+ (R05703, EC 1.3.1.72). Catalysed by Delta24-sterol reductase: 138966126.
- 2-Methylpropanoyl-CoA <=> 2-Methylprop-2-enoyl-CoA. 2-Methylpropanoyl-CoA + Acceptor <=> 2-Methylprop-2-enoyl-CoA + Reduced acceptor (R02661, EC 1.3.8.1, 1.3.8.5, 1.3.8.7, 1.3.99.-). Catalysed by butyryl-CoA dehydrogenase: 138975614; acyl-CoA dehydrogenase: 138949042; short-chain 2-methylacyl-CoA dehydrogenase: 138981206; isobutyryl-CoA dehydrogenase: 138961859.
- 2-Methylprop-2-enoyl-CoA <=> (S)-3-Hydroxyisobutyryl-CoA. 2-Methylprop-2-enoyl-CoA + H2O <=> (S)-3-Hydroxyisobutyryl-CoA (R04224, EC 4.2.1.17). Catalysed by enoyl-CoA hydratase: 138951787; enoyl-CoA hydratase / 3-hydroxyacyl-CoA dehydrogenase / 3,2-trans-enoyl-CoA isomerase: 138981449.
- (S)-3-Hydroxyisobutyrate <=> (S)-Methylmalonate semialdehyde. (S)-3-Hydroxyisobutyrate + NAD+ <=> (S)-Methylmalonate semialdehyde + NADH + H+ (R05066, EC 1.1.1.31). Catalysed by 3-hydroxyisobutyrate dehydrogenase: 138946886.
- (S)-Methylmalonate semialdehyde <=> Propanoyl-CoA. (S)-Methylmalonate semialdehyde + CoA + NAD+ <=> Propanoyl-CoA + CO2 + NADH + H+ (R00935, EC 1.2.1.27). Catalysed by malonate-semialdehyde dehydrogenase (acetylating) / methylmalonate-semialdehyde dehydrogenase: 138953813.
- (S)-Methylmalonate semialdehyde <=> Methylmalonate. (S)-Methylmalonate semialdehyde + NAD+ + H2O <=> Methylmalonate + NADH + H+ (R03869, EC 1.2.1.3). Catalysed by aldehyde dehydrogenase family 9 member A1: 138982054; aldehyde dehydrogenase family 7 member A1: 138983552.
- (S)-Methylmalonate semialdehyde <=> L-3-Aminoisobutanoate. L-3-Aminoisobutanoate + 2-Oxoglutarate <=> (S)-Methylmalonate semialdehyde + L-Glutamate (R04188, EC 2.6.1.22). Catalysed by 4-aminobutyrate aminotransferase / (S)-3-amino-2-methylpropionate transaminase: 138959441.
- 2-Methylpropanoyl-CoA <=> [Dihydrolipoyllysine-residue (2-methylpropanoyl)transferase] S-(2-methylpropanoyl)dihydrolipoyllysine. 2-Methylpropanoyl-CoA + Enzyme N6-(dihydrolipoyl)lysine <=> CoA + [Dihydrolipoyllysine-residue (2-methylpropanoyl)transferase] S-(2-methylpropanoyl)dihydrolipoyllysine (R02662, EC 2.3.1.168). Catalysed by 2-oxoisovalerate dehydrogenase E2 component (dihydrolipoyl transacylase): 138966845.
- (9Z,12Z,15Z)-Octadecatrienoic acid <=> Phosphatidylcholine. Phosphatidylcholine + H2O <=> 1-Acyl-sn-glycero-3-phosphocholine + (9Z,12Z,15Z)-Octadecatrienoic acid (R07859, EC 3.1.1.4). Catalysed by cytosolic phospholipase A2: 138945568; calcium-independent phospholipase A2: 138959377; HRAS-like suppressor 3: 138954964.
- Phosphatidylcholine <=> Phosphatidate. Phosphatidylcholine + H2O <=> Phosphatidate + Choline (R01310, EC 3.1.4.4). Catalysed by phospholipase D1/2: 138962796.
- Phosphatidylcholine <=> Phosphatidylserine. Phosphatidylcholine + L-Serine <=> Phosphatidylserine + Choline (R07377). Catalysed by phosphatidylserine synthase 1: 138980530.
- (9Z,12Z,15Z)-Octadecatrienoic acid <=> Phosphatidylcholine. Phosphatidylcholine + H2O <=> 2-Acyl-sn-glycero-3-phosphocholine + (9Z,12Z,15Z)-Octadecatrienoic acid (R07860, EC 3.1.1.32). Catalysed by HRAS-like suppressor 3: 138954964.
- Phenylpyruvate <=> 2-Hydroxy-3-phenylpropenoate (R01378, EC 5.3.2.1). Catalysed by phenylpyruvate tautomerase: 138976151.
- 2-Phenylacetamide <=> Phenylacetic acid. 2-Phenylacetamide + H2O <=> Phenylacetic acid + Ammonia (R02540, EC 3.5.1.4). Catalysed by amidase: 138953833.
- 3-Fumarylpyruvate <=> Fumarate + Pyruvate. 3-Fumarylpyruvate + H2O <=> Fumarate + Pyruvate (R01085, EC 3.7.1.5). Catalysed by acylpyruvate hydrolase: 138982278.
- 3-(4-Hydroxyphenyl)pyruvate <=> 2-Hydroxy-3-(4-hydroxyphenyl)propenoate (R03342, EC 5.3.2.1). Catalysed by phenylpyruvate tautomerase: 138976151.
- Mandelonitrile <=> Prunasin. Prunasin + H2O <=> Mandelonitrile + D-Glucose (R02558, EC 3.2.1.21). Catalysed by beta-glucosidase: 138960786, 138961285, 138961286, 138962429, 138962486, 138962967, 138962977, 138962980, 138962983, 138962986, 138962987, 138962988, 138962998, 138963019; beta-glucosidase: 138948379.
- Prunasin <=> Amygdalin. Prunasin + D-Glucose <=> Amygdalin + H2O (R02985, EC 3.2.1.21). Catalysed by beta-glucosidase: 138960786, 138961285, 138961286, 138962429, 138962486, 138962967, 138962977, 138962980, 138962983, 138962986, 138962987, 138962988, 138962998, 138963019; beta-glucosidase: 138948379.
- Caffeate <=> Caffeoyl-CoA. ATP + Caffeate + CoA <=> AMP + Diphosphate + Caffeoyl-CoA (R01943, EC 6.2.1.12). Catalysed by 4-coumarate--CoA ligase: 138950357, 138957512, 138963269.
- Quercetin <=> Isoquercitrin. Isoquercitrin + H2O <=> Quercetin + beta-D-Glucose (R13065, EC 3.2.1.21). Catalysed by beta-glucosidase: 138960786, 138961285, 138961286, 138962429, 138962486, 138962967, 138962977, 138962980, 138962983, 138962986, 138962987, 138962988, 138962998, 138963019; beta-glucosidase: 138948379.
- Ferulate <=> Feruloyl-CoA. ATP + Ferulate + CoA <=> AMP + Diphosphate + Feruloyl-CoA (R02194, EC 6.2.1.12). Catalysed by 4-coumarate--CoA ligase: 138950357, 138957512, 138963269.
- 5-Hydroxyferuloyl-CoA <=> Sinapoyl-CoA. 5-Hydroxyferuloyl-CoA + S-Adenosyl-L-methionine <=> Sinapoyl-CoA + S-Adenosyl-L-homocysteine (R06578, EC 2.1.1.104). Catalysed by caffeoyl-CoA O-methyltransferase: 138949406, 138966343.
